R group synthesis in Homo sapiens
Subsystem of reconB (resendislab/Modeling_Heterogeneity_Cancer_Metabolism_MICOM), a genome-scale metabolic model of Homo sapiens. It holds 3 reactions.

1. R group artificial flux (C16:1)
   FADH2(2-) [mitochondrion] + (E)-hexadec-2-enoyl-CoA(4-) [cytoplasm] + 4 H+ [mitochondrion] -> FAD [mitochondrion] + fatty acyl-CoA [cytoplasm]

2. R group coenzyme a ligase
   H2O + fatty acyl-CoA -> 5 H+ + coenzyme A(4-) + fatty acid anion  (cytoplasm)
   Note: HR fatty acid metabolism - R groups = acyl groups, Rtotal, Rtotal2, Rtotal3 correspond to three possible acyl groups added to glycerol Carbon stoichiometry normalized wrt C16 R1 - C16 groups R2 - essential FA + associated derivatives R3 - non-essential, dietary FA (C18) R4 - monounsaturated FA R5 -other (C26, C24) NJ

3. R group to palmitate conversion
   fatty acyl-CoA <-> palmitoyl-CoA(4-) + 4 H+  (cytoplasm)
   Note: cytosolic conversion of pooled FA into palmitate (so subsequent transport into mit w/ FA oxidation can occur). Since Carbon stoichiometry normalized wrt C16 ratio between Rgroupcoa and pmtcoa is 1:1 HR fatty acid metabolism - R groups = acyl groups, Rtotal, Rtotal2, Rtotal3 correspond to three possible acyl groups added to glycerol R1 - C16 groups R2 - essential FA + associated derivatives R3 - non-essential, dietary FA (C18) R4 - monounsaturated FA R5 -other (C26, C24) NJ